model_Bpertussis_diamond_auto (BioSystemsUM/merlinv4_paper): Indole alkaloid biosynthesis
Organism: an organism or community that the file does not name
7 reactions.

reaction | equation | compartment | EC | gene rule | PMID
Strictosidine aglycone <=> Dialdehyde | Strictosidine aglycone <-> Dialdehyde | inside | - | - | -
Dialdehyde + H+ <=> 4,21-Dehydrocorynantheine aldehyde + H2O | H+ + Dialdehyde <-> H2O + 4,21-Dehydrocorynantheine aldehyde | inside | - | - | -
4,21-Dehydrocorynantheine aldehyde <=> 4,21-Dehydrogeissoschizine | 4,21-Dehydrocorynantheine aldehyde <-> 4,21-Dehydrogeissoschizine | inside | - | - | -
4,21-Dehydrogeissoschizine <=> Cathenamine | 4,21-Dehydrogeissoschizine <-> Cathenamine | inside | - | - | -
Dihydrochanoclavine-I aldehyde + H+ <=> 6,8-Dimethyl-6,7-didehydroergoline + H2O | H+ + Dihydrochanoclavine-I aldehyde <-> H2O + 6,8-Dimethyl-6,7-didehydroergoline | inside | - | - | -
Chanoclavine-I aldehyde + H+ <=> 6,8-Dimethyl-6,7,8,9-tetradehydroergoline + H2O | H+ + Chanoclavine-I aldehyde <-> H2O + 6,8-Dimethyl-6,7,8,9-tetradehydroergoline | inside | - | - | -
16-Epivellosimine <=> Vellosimine | 16-Epivellosimine <-> Vellosimine | inside | - | - | -